Inositol phosphate metabolism in Streptococcus sp. HSISS3
Subsystem of 1316412.3 (emmamglass/Bacterial_Pathogens_GENRE_Database), a genome-scale metabolic model of Streptococcus sp. HSISS3. It holds 5 reactions and 2 genes.
The model file names no subsystems; reactions are grouped by the subsystem or pathway that their identifiers have in BiGG, VMH, KEGG or MetaCyc, so a group may be only a fragment of its pathway.
Gene identifiers with a prefix, such as strs:SSAL8618_03155, appear to be sequence matches in KEGG and can belong to other species.

- scyllo-Inositol + NADP ⇌ 2-Inosose + NADPH + H+ in the cytosol. scyllo-inositol:NADP+ oxidoreductase (EC 1.1.1.-, 1.1.1.371), encoded by strs:SSAL8618_03155.
- Inositol 4-phosphate + H2O → Phosphate + L-Inositol in the cytosol. 1D-myo-Inositol 4-phosphate phosphohydrolase (EC 3.1.3.25), encoded by ssah:HSISS4_00941.
- L-Inositol + CDP-diacylglycerol ⇌ 1-Phosphatidyl-myo-inositol + CMP + H+ in the cytosol. CDPdiacylglycerol:myo-inositol 3-phosphatidyltransferase (EC 2.7.8.11), no gene assigned.
- H2O + 1-Phosphatidyl-myo-inositol ⇌ H+ + Inositol 1-phosphate + 1,2-Diacyl-sn-glycerol in the cytosol. 1-Phosphatidyl-D-myo-inositol inositolphosphohydrolase (EC 3.1.4.3, 4.6.1.13), no gene assigned.
- Inositol 1-phosphate + H2O → L-Inositol + Phosphate in the cytosol. 1D-myo-Inositol 1-phosphate phosphohydrolase (EC 3.1.3.25), encoded by ssah:HSISS4_00941.